AGORA2 Escherichia coli P0302293 10: Glyoxylate and dicarboxylate metabolism
Organism: Escherichia coli P0302293 10
17 reactions and 25 genes.

1. Formate Dehydrogenase, EC 1.2.1.2
   Formate + NAD+ => CO2 + NADH  (cytosol)
   Genes: ECP030229310_RS11070 or (ECP030229310_RS11055 or ECP030229310_RS11060) or ECP030229310_RS11065 or ECP030229310_RS11180 or ECP030229310_RS23395 or ECP030229310_RS23385 or ECP030229310_RS23390 or ECP030229310_RS23405

2. Glycolaldehyde dehydrogenase, EC 1.2.1.21
   glycolaldehyde + H2O + NAD+ <=> glycolate + 2 H+ + NADH  (cytosol)
   Genes: ECP030229310_RS10760

3. Glycolate oxidase, EC 1.1.3.15
   glycolate + O2 => glyoxylate + Hydrogen peroxide  (cytosol)
   Genes: unknown gene and ECP030229310_RS18800

4. glyoxalate carboligase, EC 4.1.1.47
   2 glyoxylate + H+ => 2-Hydroxy-3-oxopropanoate + CO2  (cytosol)
   Genes: ECP030229310_RS05245

5. hydroxypyruvate isomerase, EC 5.3.1.22
   3-hydroxypyruvate <=> 2-Hydroxy-3-oxopropanoate  (cytosol)
   Genes: ECP030229310_RS05250 or ECP030229310_RS17325

6. tartronate semialdehyde reductase irreversible
   2-Hydroxy-3-oxopropanoate + H+ + NADH => D-glycerate + NAD+  (cytosol)
   Genes: ECP030229310_RS05255 or ECP030229310_RS19600

7. tartronate semialdehyde reductase, NADP, EC 1.1.1.60
   2-Hydroxy-3-oxopropanoate + H+ + NADPH <=> D-glycerate + NADP+  (cytosol)
   Genes: ECP030229310_RS05255 or ECP030229310_RS19600

8. Glyoxylate synthase, reversible, EC 2.3.3.9
   CoA + H+ + L-malate <=> Acetyl-CoA + glyoxylate + H2O  (cytosol)
   Genes: 1116079.3.3566_45.peg or 1116079.3.4557_44.peg

9. Glycolate oxidase, EC 1.1.3.15
   glycolate + Ubiquinone-8 => glyoxylate + Ubiquinol-8  (cytosol)
   Genes: ECP030229310_RS18790 and ECP030229310_RS18800 and ECP030229310_RS18795

10. Glycolate oxidase, EC 1.1.3.15
   glycolate + Menaquinone 8 => glyoxylate + Menaquinol 8  (cytosol)
   Genes: ECP030229310_RS18795 and ECP030229310_RS18800 and ECP030229310_RS18790

11. Glycolate oxidase, EC 1.1.3.15
   2-Demethylmenaquinone 8 + glycolate => 2-Demethylmenaquinol 8 + glyoxylate  (cytosol)
   Genes: ECP030229310_RS18800 and ECP030229310_RS18790 and ECP030229310_RS18795

12. lacaldehyde reductase (S-propane-1,2-diol forming), EC 1.1.1.77
   H+ + (S)-lactaldehyde + NADH <=> (S)-propane-1,2-diol + NAD+  (cytosol)
   Genes: ECP030229310_RS17610

13. Phosphoglycolate Phosphatase, EC 3.1.3.18
   2-phosphonatoglycolate(3-) + H2O => glycolate + phosphate  (cytosol)
   Genes: ECP030229310_RS20595

14. (R,R)-tartrate carboxy-lyase (D-glycerate-forming), irreversible
   H+ + L-tartrate => CO2 + D-glycerate  (cytosol)
   Genes: ECP030229310_RS12600 and ECP030229310_RS12600

15. L(+)-tartrate dehydratase, EC 4.2.1.32
   L-tartrate => H2O + Oxaloacetate  (cytosol)
   Genes: ECP030229310_RS19280 or ECP030229310_RS19275

16. tartrate dehydrogenase, EC 1.1.1.93
   NAD+ + L-tartrate <=> H+ + NADH + Oxaloglycolate  (cytosol)
   Genes: ECP030229310_RS12600 and ECP030229310_RS12600

17. meso-Tartaric acid:NAD+ oxidoreductase, EC 1.1.1.93
   NAD+ + meso-Tartrate <=> H+ + NADH + Oxaloglycolate  (cytosol)
   Genes: ECP030229310_RS12600 and ECP030229310_RS12600